AGORA2 Streptococcus agalactiae GB00543: Aminosugar metabolism
Organism: Streptococcus agalactiae GB00543
18 reactions and 30 genes.

1. Hexosaminidase (AHEXASE3), EC 3.2.1.52
   N,N-diacetylchitobiose + H2O ⇌ 2 N-acetyl-D-glucosamine  (cytosol)
   Genes: SAG0326_RS112300

2. N-Acetylglucosamine Kinase (ACGAMK), EC 2.7.1.59
   N-acetyl-D-glucosamine + ATP → N-acetyl-D-glucosamine 6-phosphate(2-) + ADP + H+  (cytosol)

3. Phosphoacetylglucosamine Mutase (ACGAMPM), EC 5.4.2.3
   N-acetyl-D-glucosamine 6-phosphate(2-) ⇌ N-Acetyl-D-glucosamine 1-phosphate  (cytosol)
   Genes: WP_000077183.1_A or WP_000077183.1_B or SAG0326_RS121280 or WP_000306034.1 or SAG0326_RS120415 or WP_000306035.1 or SAG0326_RS119135 or SAG0326_RS114955

4. UDP-N-Acetylglucosamine Diphosphorylase (UAGDP), EC 2.7.7.23
   N-Acetyl-D-glucosamine 1-phosphate + H+ + UTP → Diphosphate + UDP-N-acetyl-alpha-D-glucosamine(2-)  (cytosol)
   Genes: 1154917.3.1667_5_4.peg

5. UDP-N-acetylglucosamine 2-epimerase (UAG2E), EC 5.1.3.14
   UDP-N-acetyl-alpha-D-glucosamine(2-) ⇌ UDP-N-acetyl-D-mannosamine  (cytosol)
   Genes: SAG0326_RS119235 or WP_000717640.1

6. beta-1,4-N-acetylmannosaminyltransferase (UACMAMAT), EC 2.4.1.187
   UDP-N-acetyl-D-mannosamine + Undecaprenyl diphospho N-acetyl-glucosamine ⇌ N-Acetyl-beta-D-mannosaminyl-1,4-N-acetyl-D- glucosaminyldiphosphoundecaprenol + H+ + UDP  (cytosol)

7. UDP-N-acetyl-D-glucosamine 2-epimerase (Hydrolysis) (UAG2EMA), EC 3.2.1.183, 5.1.3.14, 5.1.3.7
   H2O + UDP-N-acetyl-alpha-D-glucosamine(2-) ⇌ N-acetyl-D-mannosamine + H+ + UDP  (cytosol)
   Genes: WP_000717640.1 or SAG0326_RS119235

8. N-acetylneuraminate synthase (ACNAMS), EC 2.5.1.56, 4.1.3.19
   N-acetyl-D-mannosamine + H2O + Phosphoenolpyruvate → N-acetylneuraminate + phosphate  (cytosol)
   Genes: SAG0326_RS119230 or WP_000262516.1

9. N-Acetylneuraminate lyase (ACNML), EC 4.1.3.3
   N-acetylneuraminate → N-acetyl-D-mannosamine + Pyruvate  (cytosol)
   Genes: (WP_000654092.1 or SAG0326_RS112880) or (WP_000654092.1 or SAG0326_RS112880)

10. N-Acetyl-D-Mannosamine Kinase (AMANK), EC 2.7.1.60
   N-acetyl-D-mannosamine + ATP → N-acetyl-D-mannosamine 6-phosphate(2-) + ADP + H+  (cytosol)
   Genes: SAG0326_RS112885

11. N-acetylmannosamine 6-phosphate epimerase (AMANAPEr), EC 5.1.3.9
   N-acetyl-D-mannosamine 6-phosphate(2-) ⇌ N-acetyl-D-glucosamine 6-phosphate(2-)  (cytosol)
   Genes: SAG0326_RS112850 or WP_001120330.1

12. N-Acetylglucosamine-6-Phosphate Deacetylase (AGDC), EC 3.5.1.25
   N-acetyl-D-glucosamine 6-phosphate(2-) + H2O → Acetate + D-Glucosamine 6-phosphate  (cytosol)
   Genes: nagA or SAG0326_RS113125

13. Glucosamine-6-Phosphate Deaminase (G6PDA), EC 3.5.99.6
   D-Glucosamine 6-phosphate + H2O → D-Fructose 6-phosphate + Ammonium  (cytosol)
   Genes: WP_001263956.1 or SAG0326_RS111840

14. Glutamine-Fructose-6-Phosphate Transaminase (GF6PTA), EC 2.6.1.16
   D-Fructose 6-phosphate + L-glutamine → D-Glucosamine 6-phosphate + L-glutamate  (cytosol)
   Genes: 1154917.3.2093.peg

15. CMP Sialic Acid Synthase (CMPSAS), EC 2.7.7.43
   N-acetylneuraminate + CTP → CMP-N-acetyl-beta-neuraminate(2-) + Diphosphate  (cytosol)
   Genes: SAG0326_RS119245

16. UDP-N-Acetylglucosamine 4-Epimerase (UAG4E), EC 5.1.3.7
   UDP-N-acetyl-alpha-D-glucosamine(2-) ⇌ UDP-N-acetyl-D-galactosamine(2-)  (cytosol)
   Genes: SAG0326_RS120565

17. UDP-N-acetylglucosamine 1-carboxyvinyltransferase (EC 2.5.1.7) (UAGCVT_r)
   Phosphoenolpyruvate + UDP-N-acetyl-alpha-D-glucosamine(2-) ⇌ phosphate + UDP-N-acetyl-3-O-(1-carboxyvinyl)-D-glucosamine  (cytosol)
   Genes: SAG0326_RS111525 or SAG0326_RS111640 or murA or WP_001226242.1

18. UDPglucosamine 4-epimerase (G4E)
   UDP-glucosamine ⇌ UDP-galactosamine  (cytosol)
   Genes: SAG0326_RS120565